One subsystem of KBase model GCF_000019965.1, a genome-scale metabolic model of Opitutus terrae PB90-1: 3 reactions and 5 genes.
The model file names no subsystems; reactions are grouped by the subsystem or pathway that their identifiers have in BiGG, VMH, KEGG or MetaCyc, so a group may be only a fragment of its pathway.

- ATP + D-fructose-6-phosphate ⇌ ADP + H+ + D-fructose-1,6-bisphosphate in the cytosol. ATP:D-fructose-6-phosphate 1-phosphotransferase (EC 2.7.1.11), encoded by OTER_RS07095. KEGG R00756.
- D-fructose-1,6-bisphosphate ⇌ Glycerone-phosphate + Glyceraldehyde3-phosphate in the cytosol. D-fructose-1,6-bisphosphate D-glyceraldehyde-3-phosphate-lyase (glycerone-phosphate-forming) (EC 4.1.2.13), encoded by OTER_RS15175. KEGG R01068.
- H+ + CoM-S-S-CoB + Dihydromethanophenazine → CoM + HTP + Methanophenazine in the cytosol. Coenzyme B:coenzyme M:methanophenazine oxidoreductase (EC 1.8.98.1), encoded by OTER_RS18565 or OTER_RS18560 or OTER_RS18570. KEGG R04540.

Subsystem: Methane metabolism